One subsystem of Path2Models BMID000000140892, a genome-scale metabolic model of Streptococcus pneumoniae (strain 70585): 6 reactions and 14 genes.
The model assigns no subsystems; reactions are grouped by the KEGG pathway of their KEGG reaction, so a group may be only a fragment of its pathway. Arrows are two-way because the pipeline did not curate directions.

- H(+) + ADP + phosphate + UDP-N-acetylmuramoyl-L-alanyl-D-glutamate(4-) <-> UDP-N-acetylmuramoyl-L-alaninate(3-) + ATP + D-glutamate in the intracellular. UDP-N-acetylmuramoyl-L-alanine:D-glutamate ligase(ADP-forming) (EC 6.3.2.9), encoded by SP70585_0745 or MetaCyc_GH4U_731_MONOMER.
- L-glutamate <-> D-glutamate in the intracellular. glutamate racemase (EC 5.1.1.3), encoded by SP70585_1936 or MetaCyc_GH4U_1893_MONOMER.
- H(+) + UDP-N-acetylmuramoyl-L-alaninate(3-) + ADP + phosphate <-> ATP + L-alanine zwitterion + UDP-N-acetyl-alpha-D-muramate in the intracellular. UDP-N-acetylmuramate:L-alanine ligase (ADP-forming) (EC 6.3.2.8), encoded by SP70585_1560 or MetaCyc_GH4U_1521_MONOMER.
- H2O + L-glutamine zwitterion <-> NH4(+) + L-glutamate in the intracellular. L-Glutamine amidohydrolase (EC 1.4.1.13, 1.4.7.1, 3.5.1.2, 3.5.1.38, 4.3.3.6, 6.3.5.4, 6.3.5.5), encoded by SP70585_0562 or MetaCyc_GH4U_907_MONOMER or MetaCyc_GH4U_1264_MONOMER or MetaCyc_GH4U_1471_MONOMER or MetaCyc_GH4U_1306_MONOMER or MetaCyc_GH4U_1307_MONOMER.
- H2O + NADP(+) + L-glutamate <-> H(+) + NH4(+) + 2-oxoglutarate + NADPH in the intracellular. L-Glutamate:NADP+ oxidoreductase (deaminating) (EC 1.4.1.13, 1.4.1.2, 1.4.1.3, 1.4.1.4), encoded by SP70585_1369 or MetaCyc_GH4U_1336_MONOMER.
- H2O + NAD(+) + L-glutamate <-> H(+) + NADH(2-) + NH4(+) + 2-oxoglutarate in the intracellular. L-glutamate:NAD+ oxidoreductase (deaminating) (EC 1.4.1.2, 1.4.1.3, 1.4.1.4), encoded by SP70585_1369.

Genes: SP70585_1369, MetaCyc_GH4U_1336_MONOMER, SP70585_1560, MetaCyc_GH4U_1521_MONOMER, SP70585_0745, MetaCyc_GH4U_731_MONOMER, SP70585_1936, MetaCyc_GH4U_1893_MONOMER, SP70585_0562, MetaCyc_GH4U_907_MONOMER, MetaCyc_GH4U_1264_MONOMER, MetaCyc_GH4U_1471_MONOMER, MetaCyc_GH4U_1306_MONOMER, MetaCyc_GH4U_1307_MONOMER

Subsystem: D-Glutamine and D-glutamate metabolism